ecModel (SysBioChalmers/EnzymeConstrained_humanModels): Leukotriene metabolism (part 5 of 5)
Organism: Homo sapiens
995 reactions and 129 genes.

822. (No1)
   12.8601 prot_O15254 [extracellular] + pmet_HMR_1162 [peroxisome] → 5-oxo-12(R)-hydroxy-eicosa-(2E,8E,10E,14Z)-tetraenoyl-CoA [peroxisome] + H2O2 [peroxisome]
   Genes: ACOX3

823. (No1)
   5-oxo-12(R)-hydroxy-eicosa-(2E,8E,10E,14Z)-tetraenoyl-CoA [peroxisome] + H2O [peroxisome] + 1.5288e-07 prot_P40939 [extracellular] + 1.5288e-07 prot_Q08426 [extracellular] + 1.5288e-07 prot_O75521 [extracellular] + 1.5288e-07 prot_P42126 [extracellular] → 3(S),12(R)-dihydroxy-5-oxo-eicosa-(8E,10E,14Z)-trienoyl-CoA [peroxisome]
   Genes: HADHA and EHHADH and ECI1 and ECI2

824. (No1)
   3(S),12(R)-dihydroxy-5-oxo-eicosa-(8E,10E,14Z)-trienoyl-CoA [peroxisome] + NAD+ [peroxisome] + 1.5288e-07 prot_Q08426 [extracellular] + 1.5288e-07 prot_P09110 [extracellular] + 1.5288e-07 prot_P51659 [extracellular] → 3,5-dioxo-12(R)-hydroxy-eicosa-(8E,10E,14Z)-trienoyl-CoA [peroxisome] + H+ [peroxisome] + NADH [peroxisome]
   Genes: ACAA1 and EHHADH and HSD17B4

825. (No1)
   3,5-dioxo-12(R)-hydroxy-eicosa-(8E,10E,14Z)-trienoyl-CoA [peroxisome] + CoA [peroxisome] + 1.8769e-05 prot_P09110 [extracellular] + 1.8769e-05 prot_Q9ULV0 [extracellular] → 3-oxo-10(R)-hydroxy-octadeca-(6E,8E,12Z)-trienoyl-CoA [peroxisome] + acetyl-CoA [peroxisome]
   Genes: ACAA1 and MYO5B

826. (arm)
   3-oxo-10(R)-hydroxy-octadeca-(6E,8E,12Z)-trienoyl-CoA + H2O → pmet_HMR_1171  (peroxisome)
   Genes: ACOT7 or ACOT2 or ACOT1

827. (No1)
   8.4175e-07 prot_O00154 [extracellular] + pmet_HMR_1171 [peroxisome] → 3-oxo-10(R)-hydroxy-octadeca-(6E,8E,12Z)-trienoate [peroxisome] + CoA [peroxisome] + H+ [peroxisome]
   Genes: ACOT7

828. (No2)
   8.4175e-07 prot_P49753 [extracellular] + pmet_HMR_1171 [peroxisome] → 3-oxo-10(R)-hydroxy-octadeca-(6E,8E,12Z)-trienoate [peroxisome] + CoA [peroxisome] + H+ [peroxisome]
   Genes: ACOT2

829. (No3)
   8.4175e-07 prot_Q86TX2 [extracellular] + pmet_HMR_1171 [peroxisome] → 3-oxo-10(R)-hydroxy-octadeca-(6E,8E,12Z)-trienoate [peroxisome] + CoA [peroxisome] + H+ [peroxisome]
   Genes: ACOT1

830. (No2)
   12.8601 prot_Q15067 [extracellular] + pmet_HMR_1162 [peroxisome] → 5-oxo-12(R)-hydroxy-eicosa-(2E,8E,10E,14Z)-tetraenoyl-CoA [peroxisome] + H2O2 [peroxisome]
   Genes: ACOX1

831. (reversible) (No2)
   0.0095785 prot_Q96GR2 [extracellular] + pmet_HMR_1160_REV [peroxisome] → 5-oxo-12(R)-hydroxy-eicosa-(8E,10E,14Z)-trienoyl-CoA [peroxisome] + AMP [peroxisome] + PPi [peroxisome]
   Genes: ACSBG1

832. (reversible) (No3)
   0.0095785 prot_O95573 [extracellular] + pmet_HMR_1160_REV [peroxisome] → 5-oxo-12(R)-hydroxy-eicosa-(8E,10E,14Z)-trienoyl-CoA [peroxisome] + AMP [peroxisome] + PPi [peroxisome]
   Genes: ACSL3

833. (reversible) (No4)
   0.0095785 prot_P33121 [extracellular] + pmet_HMR_1160_REV [peroxisome] → 5-oxo-12(R)-hydroxy-eicosa-(8E,10E,14Z)-trienoyl-CoA [peroxisome] + AMP [peroxisome] + PPi [peroxisome]
   Genes: ACSL1

834. (reversible) (No2)
   2.2694e-06 prot_P04798 [extracellular] + pmet_HMR_1156_REV [peroxisome] → 6,7-dihydro-5-oxo-LTB4 [peroxisome] + H+ [peroxisome] + NADPH [peroxisome]
   Genes: CYP1A1

835. (reversible) (No3)
   2.2694e-06 prot_Q7Z449 [extracellular] + pmet_HMR_1156_REV [peroxisome] → 6,7-dihydro-5-oxo-LTB4 [peroxisome] + H+ [peroxisome] + NADPH [peroxisome]
   Genes: CYP2U1

836. (No2)
   2.1786e-05 prot_P04798 [extracellular] + pmet_HMR_1156 [peroxisome] → 6,7-dihydro-LTB4 [peroxisome] + NADP+ [peroxisome]
   Genes: CYP1A1

837. (No3)
   2.1786e-05 prot_Q7Z449 [extracellular] + pmet_HMR_1156 [peroxisome] → 6,7-dihydro-LTB4 [peroxisome] + NADP+ [peroxisome]
   Genes: CYP2U1

838. (No2)
   2.1786e-05 prot_P04798 [extracellular] + pmet_HMR_1152 [peroxisome] → 6,7-dihydro-5-oxo-LTB4 [peroxisome] + NADP+ [peroxisome]
   Genes: CYP1A1

839. (No3)
   2.1786e-05 prot_Q7Z449 [extracellular] + pmet_HMR_1152 [peroxisome] → 6,7-dihydro-5-oxo-LTB4 [peroxisome] + NADP+ [peroxisome]
   Genes: CYP2U1

840. (reversible) (No2)
   1.1431e-06 prot_P16152 [extracellular] + pmet_HMR_1148_REV [peroxisome] → 5-oxo-6-trans-LTB4 [peroxisome] + H+ [peroxisome] + NADPH [peroxisome]
   Genes: CBR1

841. (reversible) (No3)
   1.1431e-06 prot_O75828 [extracellular] + pmet_HMR_1148_REV [peroxisome] → 5-oxo-6-trans-LTB4 [peroxisome] + H+ [peroxisome] + NADPH [peroxisome]
   Genes: CBR3

842. (No2)
   1.5518e-06 prot_P16152 [extracellular] + pmet_HMR_1148 [peroxisome] → 6-trans-LTB4 [peroxisome] + NADP+ [peroxisome]
   Genes: CBR1

843. (No3)
   1.5518e-06 prot_O75828 [extracellular] + pmet_HMR_1148 [peroxisome] → 6-trans-LTB4 [peroxisome] + NADP+ [peroxisome]
   Genes: CBR3

844. (arm)
   5-oxo-6-trans-LTB4 + H+ + NADPH → pmet_HMR_1151  (endoplasmic reticulum)
   Genes: CYP1B1 or CYP1A1 or CYP2U1 or CYP3A7-CYP3A51P

845. (No1)
   2.1786e-05 prot_Q16678 [extracellular] + pmet_HMR_1151 [endoplasmic reticulum] → 6,7-dihydro-5-oxo-LTB4 [endoplasmic reticulum] + NADP+ [endoplasmic reticulum]
   Genes: CYP1B1

846. (arm)
   6,7-dihydro-5-oxo-LTB4 + H+ + NADPH → pmet_HMR_1155  (endoplasmic reticulum)
   Genes: CYP1B1 or CYP1A1 or CYP2U1 or CYP3A7-CYP3A51P

847. (No1)
   2.1786e-05 prot_Q16678 [extracellular] + pmet_HMR_1155 [endoplasmic reticulum] → 6,7-dihydro-LTB4 [endoplasmic reticulum] + NADP+ [endoplasmic reticulum]
   Genes: CYP1B1

848. (reversible) (arm)
   6,7-dihydro-LTB4 + NADP+ → pmet_HMR_1155_REV  (endoplasmic reticulum)
   Genes: CYP1B1 or CYP1A1 or CYP2U1 or CYP3A7-CYP3A51P

849. (reversible) (No1)
   2.2694e-06 prot_Q16678 [extracellular] + pmet_HMR_1155_REV [endoplasmic reticulum] → 6,7-dihydro-5-oxo-LTB4 [endoplasmic reticulum] + H+ [endoplasmic reticulum] + NADPH [endoplasmic reticulum]
   Genes: CYP1B1

850. (reversible) (arm)
   6,7-dihydro-5-oxo-LTB4 + NADP+ → pmet_HMR_1151_REV  (endoplasmic reticulum)
   Genes: CYP1B1 or CYP1A1 or CYP2U1 or CYP3A7-CYP3A51P

851. (reversible) (No1)
   2.2694e-06 prot_Q16678 [extracellular] + pmet_HMR_1151_REV [endoplasmic reticulum] → 5-oxo-6-trans-LTB4 [endoplasmic reticulum] + H+ [endoplasmic reticulum] + NADPH [endoplasmic reticulum]
   Genes: CYP1B1

852. (reversible) (No2)
   2.2694e-06 prot_P04798 [extracellular] + pmet_HMR_1151_REV [endoplasmic reticulum] → 5-oxo-6-trans-LTB4 [endoplasmic reticulum] + H+ [endoplasmic reticulum] + NADPH [endoplasmic reticulum]
   Genes: CYP1A1

853. (reversible) (No3)
   2.2694e-06 prot_Q7Z449 [extracellular] + pmet_HMR_1151_REV [endoplasmic reticulum] → 5-oxo-6-trans-LTB4 [endoplasmic reticulum] + H+ [endoplasmic reticulum] + NADPH [endoplasmic reticulum]
   Genes: CYP2U1

854. (reversible) (arm)
   6,7-dihydro-5-oxo-LTB4 + ATP + CoA → pmet_HMR_1159_REV  (endoplasmic reticulum)
   Genes: ACSL4 or ACSBG1 or ACSL3 or ACSL1

855. (reversible) (No1)
   0.0095785 prot_O60488 [extracellular] + pmet_HMR_1159_REV [endoplasmic reticulum] → 5-oxo-12(R)-hydroxy-eicosa-(8E,10E,14Z)-trienoyl-CoA [endoplasmic reticulum] + AMP [endoplasmic reticulum] + PPi [endoplasmic reticulum]
   Genes: ACSL4

856. (arm)
   5-oxo-12(R)-hydroxy-eicosa-(8E,10E,14Z)-trienoyl-CoA + AMP + PPi → pmet_HMR_1159  (endoplasmic reticulum)
   Genes: ACSL4 or ACSBG1 or ACSL3 or ACSL1

857. (No1)
   0.00023148 prot_O60488 [extracellular] + pmet_HMR_1159 [endoplasmic reticulum] → 6,7-dihydro-5-oxo-LTB4 [endoplasmic reticulum] + ATP [endoplasmic reticulum] + CoA [endoplasmic reticulum]
   Genes: ACSL4

858. (No2)
   0.00023148 prot_Q96GR2 [extracellular] + pmet_HMR_1159 [endoplasmic reticulum] → 6,7-dihydro-5-oxo-LTB4 [endoplasmic reticulum] + ATP [endoplasmic reticulum] + CoA [endoplasmic reticulum]
   Genes: ACSBG1

859. (No3)
   0.00023148 prot_O95573 [extracellular] + pmet_HMR_1159 [endoplasmic reticulum] → 6,7-dihydro-5-oxo-LTB4 [endoplasmic reticulum] + ATP [endoplasmic reticulum] + CoA [endoplasmic reticulum]
   Genes: ACSL3

860. (No4)
   0.00023148 prot_P33121 [extracellular] + pmet_HMR_1159 [endoplasmic reticulum] → 6,7-dihydro-5-oxo-LTB4 [endoplasmic reticulum] + ATP [endoplasmic reticulum] + CoA [endoplasmic reticulum]
   Genes: ACSL1

861. (reversible) (No2)
   0.0095785 prot_Q96GR2 [extracellular] + pmet_HMR_1159_REV [endoplasmic reticulum] → 5-oxo-12(R)-hydroxy-eicosa-(8E,10E,14Z)-trienoyl-CoA [endoplasmic reticulum] + AMP [endoplasmic reticulum] + PPi [endoplasmic reticulum]
   Genes: ACSBG1

862. (reversible) (No3)
   0.0095785 prot_O95573 [extracellular] + pmet_HMR_1159_REV [endoplasmic reticulum] → 5-oxo-12(R)-hydroxy-eicosa-(8E,10E,14Z)-trienoyl-CoA [endoplasmic reticulum] + AMP [endoplasmic reticulum] + PPi [endoplasmic reticulum]
   Genes: ACSL3

863. (reversible) (No4)
   0.0095785 prot_P33121 [extracellular] + pmet_HMR_1159_REV [endoplasmic reticulum] → 5-oxo-12(R)-hydroxy-eicosa-(8E,10E,14Z)-trienoyl-CoA [endoplasmic reticulum] + AMP [endoplasmic reticulum] + PPi [endoplasmic reticulum]
   Genes: ACSL1

864. (reversible) (No2)
   2.2694e-06 prot_P04798 [extracellular] + pmet_HMR_1155_REV [endoplasmic reticulum] → 6,7-dihydro-5-oxo-LTB4 [endoplasmic reticulum] + H+ [endoplasmic reticulum] + NADPH [endoplasmic reticulum]
   Genes: CYP1A1

865. (reversible) (No3)
   2.2694e-06 prot_Q7Z449 [extracellular] + pmet_HMR_1155_REV [endoplasmic reticulum] → 6,7-dihydro-5-oxo-LTB4 [endoplasmic reticulum] + H+ [endoplasmic reticulum] + NADPH [endoplasmic reticulum]
   Genes: CYP2U1

866. (No2)
   2.1786e-05 prot_P04798 [extracellular] + pmet_HMR_1155 [endoplasmic reticulum] → 6,7-dihydro-LTB4 [endoplasmic reticulum] + NADP+ [endoplasmic reticulum]
   Genes: CYP1A1

867. (No3)
   2.1786e-05 prot_Q7Z449 [extracellular] + pmet_HMR_1155 [endoplasmic reticulum] → 6,7-dihydro-LTB4 [endoplasmic reticulum] + NADP+ [endoplasmic reticulum]
   Genes: CYP2U1

868. (No2)
   2.1786e-05 prot_P04798 [extracellular] + pmet_HMR_1151 [endoplasmic reticulum] → 6,7-dihydro-5-oxo-LTB4 [endoplasmic reticulum] + NADP+ [endoplasmic reticulum]
   Genes: CYP1A1

869. (No3)
   2.1786e-05 prot_Q7Z449 [extracellular] + pmet_HMR_1151 [endoplasmic reticulum] → 6,7-dihydro-5-oxo-LTB4 [endoplasmic reticulum] + NADP+ [endoplasmic reticulum]
   Genes: CYP2U1

870. (arm)
   5-oxo-(6E)-12-epi-LTB4 + H+ + NADPH → pmet_HMR_1190  (cytosol)
   Genes: DHRS4 or CBR1 or CBR3

871. (No1)
   1.5518e-06 prot_Q9BTZ2 [extracellular] + pmet_HMR_1190 [cytosol] → 6-trans-12-epi-LTB4 [cytosol] + NADP+ [cytosol]
   Genes: DHRS4

872. (reversible) (arm)
   6-trans-12-epi-LTB4 + NADP+ → pmet_HMR_1190_REV  (cytosol)
   Genes: DHRS4 or CBR1 or CBR3

873. (reversible) (No1)
   1.1431e-06 prot_Q9BTZ2 [extracellular] + pmet_HMR_1190_REV [cytosol] → 5-oxo-(6E)-12-epi-LTB4 [cytosol] + H+ [cytosol] + NADPH [cytosol]
   Genes: DHRS4

874. (arm)
   5-oxo-(6E)-12-epi-LTB4 + H+ + NADPH → pmet_HMR_1193  (cytosol)
   Genes: CYP1B1 or CYP1A1 or CYP2U1 or CYP3A7-CYP3A51P

875. (No1)
   2.1786e-05 prot_Q16678 [extracellular] + pmet_HMR_1193 [cytosol] → 6,7-dihydro-5-oxo-12-epi-LTB4 [cytosol] + NADP+ [cytosol]
   Genes: CYP1B1

876. (reversible) (arm)
   6,7-dihydro-5-oxo-12-epi-LTB4 + NADP+ → pmet_HMR_1193_REV  (cytosol)
   Genes: CYP1B1 or CYP1A1 or CYP2U1 or CYP3A7-CYP3A51P

877. (reversible) (No1)
   2.2694e-06 prot_Q16678 [extracellular] + pmet_HMR_1193_REV [cytosol] → 5-oxo-(6E)-12-epi-LTB4 [cytosol] + H+ [cytosol] + NADPH [cytosol]
   Genes: CYP1B1

878. (reversible) (No2)
   2.2694e-06 prot_P04798 [extracellular] + pmet_HMR_1193_REV [cytosol] → 5-oxo-(6E)-12-epi-LTB4 [cytosol] + H+ [cytosol] + NADPH [cytosol]
   Genes: CYP1A1

879. (reversible) (No3)
   2.2694e-06 prot_Q7Z449 [extracellular] + pmet_HMR_1193_REV [cytosol] → 5-oxo-(6E)-12-epi-LTB4 [cytosol] + H+ [cytosol] + NADPH [cytosol]
   Genes: CYP2U1

880. (reversible) (arm)
   6,7-dihydro-5-oxo-12-epi-LTB4 + ATP + CoA → pmet_HMR_1200_REV  (cytosol)
   Genes: ACSL4 or ACSBG1 or ACSL3 or ACSL1

881. (reversible) (No1)
   0.0095785 prot_O60488 [extracellular] + pmet_HMR_1200_REV [cytosol] → 5-oxo-12(S)-hydroxy-eicosa-(8E,10E,14Z)-trienoyl-CoA [cytosol] + AMP [cytosol] + PPi [cytosol]
   Genes: ACSL4

882. (arm)
   5-oxo-12(S)-hydroxy-eicosa-(8E,10E,14Z)-trienoyl-CoA + AMP + PPi → pmet_HMR_1200  (cytosol)
   Genes: ACSL4 or ACSBG1 or ACSL3 or ACSL1

883. (No1)
   0.00023148 prot_O60488 [extracellular] + pmet_HMR_1200 [cytosol] → 6,7-dihydro-5-oxo-12-epi-LTB4 [cytosol] + ATP [cytosol] + CoA [cytosol]
   Genes: ACSL4

884. (No2)
   0.00023148 prot_Q96GR2 [extracellular] + pmet_HMR_1200 [cytosol] → 6,7-dihydro-5-oxo-12-epi-LTB4 [cytosol] + ATP [cytosol] + CoA [cytosol]
   Genes: ACSBG1

885. (No3)
   0.00023148 prot_O95573 [extracellular] + pmet_HMR_1200 [cytosol] → 6,7-dihydro-5-oxo-12-epi-LTB4 [cytosol] + ATP [cytosol] + CoA [cytosol]
   Genes: ACSL3

886. (No4)
   0.00023148 prot_P33121 [extracellular] + pmet_HMR_1200 [cytosol] → 6,7-dihydro-5-oxo-12-epi-LTB4 [cytosol] + ATP [cytosol] + CoA [cytosol]
   Genes: ACSL1

887. (reversible) (No2)
   0.0095785 prot_Q96GR2 [extracellular] + pmet_HMR_1200_REV [cytosol] → 5-oxo-12(S)-hydroxy-eicosa-(8E,10E,14Z)-trienoyl-CoA [cytosol] + AMP [cytosol] + PPi [cytosol]
   Genes: ACSBG1

888. (reversible) (No3)
   0.0095785 prot_O95573 [extracellular] + pmet_HMR_1200_REV [cytosol] → 5-oxo-12(S)-hydroxy-eicosa-(8E,10E,14Z)-trienoyl-CoA [cytosol] + AMP [cytosol] + PPi [cytosol]
   Genes: ACSL3

889. (reversible) (No4)
   0.0095785 prot_P33121 [extracellular] + pmet_HMR_1200_REV [cytosol] → 5-oxo-12(S)-hydroxy-eicosa-(8E,10E,14Z)-trienoyl-CoA [cytosol] + AMP [cytosol] + PPi [cytosol]
   Genes: ACSL1

890. (No2)
   2.1786e-05 prot_P04798 [extracellular] + pmet_HMR_1193 [cytosol] → 6,7-dihydro-5-oxo-12-epi-LTB4 [cytosol] + NADP+ [cytosol]
   Genes: CYP1A1

891. (No3)
   2.1786e-05 prot_Q7Z449 [extracellular] + pmet_HMR_1193 [cytosol] → 6,7-dihydro-5-oxo-12-epi-LTB4 [cytosol] + NADP+ [cytosol]
   Genes: CYP2U1

892. (reversible) (No2)
   1.1431e-06 prot_P16152 [extracellular] + pmet_HMR_1190_REV [cytosol] → 5-oxo-(6E)-12-epi-LTB4 [cytosol] + H+ [cytosol] + NADPH [cytosol]
   Genes: CBR1

893. (reversible) (No3)
   1.1431e-06 prot_O75828 [extracellular] + pmet_HMR_1190_REV [cytosol] → 5-oxo-(6E)-12-epi-LTB4 [cytosol] + H+ [cytosol] + NADPH [cytosol]
   Genes: CBR3

894. (No2)
   1.5518e-06 prot_P16152 [extracellular] + pmet_HMR_1190 [cytosol] → 6-trans-12-epi-LTB4 [cytosol] + NADP+ [cytosol]
   Genes: CBR1

895. (No3)
   1.5518e-06 prot_O75828 [extracellular] + pmet_HMR_1190 [cytosol] → 6-trans-12-epi-LTB4 [cytosol] + NADP+ [cytosol]
   Genes: CBR3

896. (arm)
   5-oxo-(6E)-12-epi-LTB4 + H+ + NADPH → pmet_HMR_1191  (mitochondria)
   Genes: DHRS4 or CBR1 or CBR3

897. (No1)
   1.5518e-06 prot_Q9BTZ2 [extracellular] + pmet_HMR_1191 [mitochondria] → 6-trans-12-epi-LTB4 [mitochondria] + NADP+ [mitochondria]
   Genes: DHRS4

898. (reversible) (arm)
   6-trans-12-epi-LTB4 + NADP+ → pmet_HMR_1191_REV  (mitochondria)
   Genes: DHRS4 or CBR1 or CBR3

899. (reversible) (No1)
   1.1431e-06 prot_Q9BTZ2 [extracellular] + pmet_HMR_1191_REV [mitochondria] → 5-oxo-(6E)-12-epi-LTB4 [mitochondria] + H+ [mitochondria] + NADPH [mitochondria]
   Genes: DHRS4

900. (arm)
   5-oxo-(6E)-12-epi-LTB4 + H+ + NADPH → pmet_HMR_1194  (mitochondria)
   Genes: CYP1B1 or CYP1A1 or CYP2U1 or CYP3A7-CYP3A51P

901. (No1)
   2.1786e-05 prot_Q16678 [extracellular] + pmet_HMR_1194 [mitochondria] → 6,7-dihydro-5-oxo-12-epi-LTB4 [mitochondria] + NADP+ [mitochondria]
   Genes: CYP1B1

902. (reversible) (arm)
   6,7-dihydro-5-oxo-12-epi-LTB4 + NADP+ → pmet_HMR_1194_REV  (mitochondria)
   Genes: CYP1B1 or CYP1A1 or CYP2U1 or CYP3A7-CYP3A51P

903. (reversible) (No1)
   2.2694e-06 prot_Q16678 [extracellular] + pmet_HMR_1194_REV [mitochondria] → 5-oxo-(6E)-12-epi-LTB4 [mitochondria] + H+ [mitochondria] + NADPH [mitochondria]
   Genes: CYP1B1

904. (reversible) (No2)
   2.2694e-06 prot_P04798 [extracellular] + pmet_HMR_1194_REV [mitochondria] → 5-oxo-(6E)-12-epi-LTB4 [mitochondria] + H+ [mitochondria] + NADPH [mitochondria]
   Genes: CYP1A1

905. (reversible) (No3)
   2.2694e-06 prot_Q7Z449 [extracellular] + pmet_HMR_1194_REV [mitochondria] → 5-oxo-(6E)-12-epi-LTB4 [mitochondria] + H+ [mitochondria] + NADPH [mitochondria]
   Genes: CYP2U1

906. (reversible) (arm)
   6,7-dihydro-5-oxo-12-epi-LTB4 + ATP + CoA → pmet_HMR_1201_REV  (mitochondria)
   Genes: ACSL4 or ACSBG1 or ACSL3 or ACSL1

907. (reversible) (No1)
   0.0095785 prot_O60488 [extracellular] + pmet_HMR_1201_REV [mitochondria] → 5-oxo-12(S)-hydroxy-eicosa-(8E,10E,14Z)-trienoyl-CoA [mitochondria] + AMP [mitochondria] + PPi [mitochondria]
   Genes: ACSL4

908. (arm)
   5-oxo-12(S)-hydroxy-eicosa-(8E,10E,14Z)-trienoyl-CoA + AMP + PPi → pmet_HMR_1201  (mitochondria)
   Genes: ACSL4 or ACSBG1 or ACSL3 or ACSL1

909. (No1)
   0.00023148 prot_O60488 [extracellular] + pmet_HMR_1201 [mitochondria] → 6,7-dihydro-5-oxo-12-epi-LTB4 [mitochondria] + ATP [mitochondria] + CoA [mitochondria]
   Genes: ACSL4

910. (No2)
   0.00023148 prot_Q96GR2 [extracellular] + pmet_HMR_1201 [mitochondria] → 6,7-dihydro-5-oxo-12-epi-LTB4 [mitochondria] + ATP [mitochondria] + CoA [mitochondria]
   Genes: ACSBG1

911. (No3)
   0.00023148 prot_O95573 [extracellular] + pmet_HMR_1201 [mitochondria] → 6,7-dihydro-5-oxo-12-epi-LTB4 [mitochondria] + ATP [mitochondria] + CoA [mitochondria]
   Genes: ACSL3

912. (No4)
   0.00023148 prot_P33121 [extracellular] + pmet_HMR_1201 [mitochondria] → 6,7-dihydro-5-oxo-12-epi-LTB4 [mitochondria] + ATP [mitochondria] + CoA [mitochondria]
   Genes: ACSL1

913. (arm)
   5-oxo-12(S)-hydroxy-eicosa-(8E,10E,14Z)-trienoyl-CoA + O2 → pmet_HMR_1204  (mitochondria)
   Genes: ACOX3 or ACOX1

914. (No1)
   12.8601 prot_O15254 [extracellular] + pmet_HMR_1204 [mitochondria] → 5-oxo-12(S)-hydroxy-eicosa-(2E,8E,10E,14Z)-tetraenoyl-CoA [mitochondria] + H2O2 [mitochondria]
   Genes: ACOX3

915. (No1)
   5-oxo-12(S)-hydroxy-eicosa-(2E,8E,10E,14Z)-tetraenoyl-CoA [mitochondria] + H2O [mitochondria] + 4.9017e-08 prot_P30084 [extracellular] + 4.9017e-08 prot_P40939 [extracellular] + 4.9017e-08 prot_Q08426 [extracellular] → 3(S),12(S)-dihydroxy-5-oxo-eicosa-(8E,10E,14Z)-trienoyl-CoA [mitochondria]
   Genes: HADHA and EHHADH and ECHS1

916. (No1)
   3(S),12(S)-dihydroxy-5-oxo-eicosa-(8E,10E,14Z)-trienoyl-CoA [mitochondria] + NAD+ [mitochondria] + 1.5288e-07 prot_P40939 [extracellular] + 1.5288e-07 prot_Q16836 [extracellular] + 1.5288e-07 prot_Q99714 [extracellular] → 3,5-dioxo-12(S)-hydroxy-eicosa-(8E,10E,14Z)-trienoyl-CoA [mitochondria] + H+ [mitochondria] + NADH [mitochondria]
   Genes: HSD17B10 and HADHA and HADH

917. (No1)
   3,5-dioxo-12(S)-hydroxy-eicosa-(8E,10E,14Z)-trienoyl-CoA [mitochondria] + CoA [mitochondria] + 1.8769e-05 prot_P40939 [extracellular] + 1.8769e-05 prot_P42765 [extracellular] + 1.8769e-05 prot_P55084 [extracellular] → 3-oxo-10(S)-hydroxy-octadeca-(6E,8E,12Z)-trienoyl-CoA [mitochondria] + acetyl-CoA [mitochondria]
   Genes: HADHA and HADHB and ACAA2

918. (arm)
   3-oxo-10(S)-hydroxy-octadeca-(6E,8E,12Z)-trienoyl-CoA + H2O → pmet_HMR_1212  (mitochondria)
   Genes: ACOT7 or ACOT2 or ACOT1

919. (No1)
   8.4175e-07 prot_O00154 [extracellular] + pmet_HMR_1212 [mitochondria] → 3-oxo-10(S)-hydroxy-octadeca-(6E,8E,12Z)-trienoate [mitochondria] + CoA [mitochondria] + H+ [mitochondria]
   Genes: ACOT7

920. (No2)
   8.4175e-07 prot_P49753 [extracellular] + pmet_HMR_1212 [mitochondria] → 3-oxo-10(S)-hydroxy-octadeca-(6E,8E,12Z)-trienoate [mitochondria] + CoA [mitochondria] + H+ [mitochondria]
   Genes: ACOT2

921. (No3)
   8.4175e-07 prot_Q86TX2 [extracellular] + pmet_HMR_1212 [mitochondria] → 3-oxo-10(S)-hydroxy-octadeca-(6E,8E,12Z)-trienoate [mitochondria] + CoA [mitochondria] + H+ [mitochondria]
   Genes: ACOT1

922. (No2)
   12.8601 prot_Q15067 [extracellular] + pmet_HMR_1204 [mitochondria] → 5-oxo-12(S)-hydroxy-eicosa-(2E,8E,10E,14Z)-tetraenoyl-CoA [mitochondria] + H2O2 [mitochondria]
   Genes: ACOX1

923. (reversible) (No2)
   0.0095785 prot_Q96GR2 [extracellular] + pmet_HMR_1201_REV [mitochondria] → 5-oxo-12(S)-hydroxy-eicosa-(8E,10E,14Z)-trienoyl-CoA [mitochondria] + AMP [mitochondria] + PPi [mitochondria]
   Genes: ACSBG1

924. (reversible) (No3)
   0.0095785 prot_O95573 [extracellular] + pmet_HMR_1201_REV [mitochondria] → 5-oxo-12(S)-hydroxy-eicosa-(8E,10E,14Z)-trienoyl-CoA [mitochondria] + AMP [mitochondria] + PPi [mitochondria]
   Genes: ACSL3

925. (reversible) (No4)
   0.0095785 prot_P33121 [extracellular] + pmet_HMR_1201_REV [mitochondria] → 5-oxo-12(S)-hydroxy-eicosa-(8E,10E,14Z)-trienoyl-CoA [mitochondria] + AMP [mitochondria] + PPi [mitochondria]
   Genes: ACSL1

926. (No2)
   2.1786e-05 prot_P04798 [extracellular] + pmet_HMR_1194 [mitochondria] → 6,7-dihydro-5-oxo-12-epi-LTB4 [mitochondria] + NADP+ [mitochondria]
   Genes: CYP1A1

927. (No3)
   2.1786e-05 prot_Q7Z449 [extracellular] + pmet_HMR_1194 [mitochondria] → 6,7-dihydro-5-oxo-12-epi-LTB4 [mitochondria] + NADP+ [mitochondria]
   Genes: CYP2U1

928. (reversible) (No2)
   1.1431e-06 prot_P16152 [extracellular] + pmet_HMR_1191_REV [mitochondria] → 5-oxo-(6E)-12-epi-LTB4 [mitochondria] + H+ [mitochondria] + NADPH [mitochondria]
   Genes: CBR1

929. (reversible) (No3)
   1.1431e-06 prot_O75828 [extracellular] + pmet_HMR_1191_REV [mitochondria] → 5-oxo-(6E)-12-epi-LTB4 [mitochondria] + H+ [mitochondria] + NADPH [mitochondria]
   Genes: CBR3

930. (No2)
   1.5518e-06 prot_P16152 [extracellular] + pmet_HMR_1191 [mitochondria] → 6-trans-12-epi-LTB4 [mitochondria] + NADP+ [mitochondria]
   Genes: CBR1

931. (No3)
   1.5518e-06 prot_O75828 [extracellular] + pmet_HMR_1191 [mitochondria] → 6-trans-12-epi-LTB4 [mitochondria] + NADP+ [mitochondria]
   Genes: CBR3

932. (arm)
   5-oxo-(6E)-12-epi-LTB4 + H+ + NADPH → pmet_HMR_1192  (peroxisome)
   Genes: DHRS4 or CBR1 or CBR3

933. (No1)
   1.5518e-06 prot_Q9BTZ2 [extracellular] + pmet_HMR_1192 [peroxisome] → 6-trans-12-epi-LTB4 [peroxisome] + NADP+ [peroxisome]
   Genes: DHRS4

934. (reversible) (arm)
   6-trans-12-epi-LTB4 + NADP+ → pmet_HMR_1192_REV  (peroxisome)
   Genes: DHRS4 or CBR1 or CBR3

935. (reversible) (No1)
   1.1431e-06 prot_Q9BTZ2 [extracellular] + pmet_HMR_1192_REV [peroxisome] → 5-oxo-(6E)-12-epi-LTB4 [peroxisome] + H+ [peroxisome] + NADPH [peroxisome]
   Genes: DHRS4

936. (arm)
   5-oxo-(6E)-12-epi-LTB4 + H+ + NADPH → pmet_HMR_1196  (peroxisome)
   Genes: CYP1B1 or CYP1A1 or CYP2U1 or CYP3A7-CYP3A51P

937. (No1)
   2.1786e-05 prot_Q16678 [extracellular] + pmet_HMR_1196 [peroxisome] → 6,7-dihydro-5-oxo-12-epi-LTB4 [peroxisome] + NADP+ [peroxisome]
   Genes: CYP1B1

938. (reversible) (arm)
   6,7-dihydro-5-oxo-12-epi-LTB4 + NADP+ → pmet_HMR_1196_REV  (peroxisome)
   Genes: CYP1B1 or CYP1A1 or CYP2U1 or CYP3A7-CYP3A51P

939. (reversible) (No1)
   2.2694e-06 prot_Q16678 [extracellular] + pmet_HMR_1196_REV [peroxisome] → 5-oxo-(6E)-12-epi-LTB4 [peroxisome] + H+ [peroxisome] + NADPH [peroxisome]
   Genes: CYP1B1

940. (reversible) (No2)
   2.2694e-06 prot_P04798 [extracellular] + pmet_HMR_1196_REV [peroxisome] → 5-oxo-(6E)-12-epi-LTB4 [peroxisome] + H+ [peroxisome] + NADPH [peroxisome]
   Genes: CYP1A1

941. (reversible) (No3)
   2.2694e-06 prot_Q7Z449 [extracellular] + pmet_HMR_1196_REV [peroxisome] → 5-oxo-(6E)-12-epi-LTB4 [peroxisome] + H+ [peroxisome] + NADPH [peroxisome]
   Genes: CYP2U1

942. (reversible) (arm)
   6,7-dihydro-5-oxo-12-epi-LTB4 + ATP + CoA → pmet_HMR_1203_REV  (peroxisome)
   Genes: ACSL4 or ACSBG1 or ACSL3 or ACSL1

943. (reversible) (No1)
   0.0095785 prot_O60488 [extracellular] + pmet_HMR_1203_REV [peroxisome] → 5-oxo-12(S)-hydroxy-eicosa-(8E,10E,14Z)-trienoyl-CoA [peroxisome] + AMP [peroxisome] + PPi [peroxisome]
   Genes: ACSL4

944. (arm)
   5-oxo-12(S)-hydroxy-eicosa-(8E,10E,14Z)-trienoyl-CoA + AMP + PPi → pmet_HMR_1203  (peroxisome)
   Genes: ACSL4 or ACSBG1 or ACSL3 or ACSL1

945. (No1)
   0.00023148 prot_O60488 [extracellular] + pmet_HMR_1203 [peroxisome] → 6,7-dihydro-5-oxo-12-epi-LTB4 [peroxisome] + ATP [peroxisome] + CoA [peroxisome]
   Genes: ACSL4

946. (No2)
   0.00023148 prot_Q96GR2 [extracellular] + pmet_HMR_1203 [peroxisome] → 6,7-dihydro-5-oxo-12-epi-LTB4 [peroxisome] + ATP [peroxisome] + CoA [peroxisome]
   Genes: ACSBG1

947. (No3)
   0.00023148 prot_O95573 [extracellular] + pmet_HMR_1203 [peroxisome] → 6,7-dihydro-5-oxo-12-epi-LTB4 [peroxisome] + ATP [peroxisome] + CoA [peroxisome]
   Genes: ACSL3

948. (No4)
   0.00023148 prot_P33121 [extracellular] + pmet_HMR_1203 [peroxisome] → 6,7-dihydro-5-oxo-12-epi-LTB4 [peroxisome] + ATP [peroxisome] + CoA [peroxisome]
   Genes: ACSL1

949. (arm)
   5-oxo-12(S)-hydroxy-eicosa-(8E,10E,14Z)-trienoyl-CoA + O2 → pmet_HMR_1205  (peroxisome)
   Genes: ACOX3 or ACOX1

950. (No1)
   12.8601 prot_O15254 [extracellular] + pmet_HMR_1205 [peroxisome] → 5-oxo-12(S)-hydroxy-eicosa-(2E,8E,10E,14Z)-tetraenoyl-CoA [peroxisome] + H2O2 [peroxisome]
   Genes: ACOX3

951. (No1)
   5-oxo-12(S)-hydroxy-eicosa-(2E,8E,10E,14Z)-tetraenoyl-CoA [peroxisome] + H2O [peroxisome] + 1.5288e-07 prot_P40939 [extracellular] + 1.5288e-07 prot_Q08426 [extracellular] + 1.5288e-07 prot_O75521 [extracellular] + 1.5288e-07 prot_P42126 [extracellular] → 3(S),12(S)-dihydroxy-5-oxo-eicosa-(8E,10E,14Z)-trienoyl-CoA [peroxisome]
   Genes: HADHA and EHHADH and ECI1 and ECI2

952. (No1)
   3(S),12(S)-dihydroxy-5-oxo-eicosa-(8E,10E,14Z)-trienoyl-CoA [peroxisome] + NAD+ [peroxisome] + 1.5288e-07 prot_Q08426 [extracellular] + 1.5288e-07 prot_P09110 [extracellular] + 1.5288e-07 prot_P51659 [extracellular] → 3,5-dioxo-12(S)-hydroxy-eicosa-(8E,10E,14Z)-trienoyl-CoA [peroxisome] + H+ [peroxisome] + NADH [peroxisome]
   Genes: ACAA1 and EHHADH and HSD17B4

953. (No1)
   3,5-dioxo-12(S)-hydroxy-eicosa-(8E,10E,14Z)-trienoyl-CoA [peroxisome] + CoA [peroxisome] + 1.8769e-05 prot_P09110 [extracellular] + 1.8769e-05 prot_Q9ULV0 [extracellular] → 3-oxo-10(S)-hydroxy-octadeca-(6E,8E,12Z)-trienoyl-CoA [peroxisome] + acetyl-CoA [peroxisome]
   Genes: ACAA1 and MYO5B

954. (arm)
   3-oxo-10(S)-hydroxy-octadeca-(6E,8E,12Z)-trienoyl-CoA + H2O → pmet_HMR_1213  (peroxisome)
   Genes: ACOT7 or ACOT2 or ACOT1

955. (No1)
   8.4175e-07 prot_O00154 [extracellular] + pmet_HMR_1213 [peroxisome] → 3-oxo-10(S)-hydroxy-octadeca-(6E,8E,12Z)-trienoate [peroxisome] + CoA [peroxisome] + H+ [peroxisome]
   Genes: ACOT7

956. (No2)
   8.4175e-07 prot_P49753 [extracellular] + pmet_HMR_1213 [peroxisome] → 3-oxo-10(S)-hydroxy-octadeca-(6E,8E,12Z)-trienoate [peroxisome] + CoA [peroxisome] + H+ [peroxisome]
   Genes: ACOT2

957. (No3)
   8.4175e-07 prot_Q86TX2 [extracellular] + pmet_HMR_1213 [peroxisome] → 3-oxo-10(S)-hydroxy-octadeca-(6E,8E,12Z)-trienoate [peroxisome] + CoA [peroxisome] + H+ [peroxisome]
   Genes: ACOT1

958. (No2)
   12.8601 prot_Q15067 [extracellular] + pmet_HMR_1205 [peroxisome] → 5-oxo-12(S)-hydroxy-eicosa-(2E,8E,10E,14Z)-tetraenoyl-CoA [peroxisome] + H2O2 [peroxisome]
   Genes: ACOX1

959. (reversible) (No2)
   0.0095785 prot_Q96GR2 [extracellular] + pmet_HMR_1203_REV [peroxisome] → 5-oxo-12(S)-hydroxy-eicosa-(8E,10E,14Z)-trienoyl-CoA [peroxisome] + AMP [peroxisome] + PPi [peroxisome]
   Genes: ACSBG1

960. (reversible) (No3)
   0.0095785 prot_O95573 [extracellular] + pmet_HMR_1203_REV [peroxisome] → 5-oxo-12(S)-hydroxy-eicosa-(8E,10E,14Z)-trienoyl-CoA [peroxisome] + AMP [peroxisome] + PPi [peroxisome]
   Genes: ACSL3

961. (reversible) (No4)
   0.0095785 prot_P33121 [extracellular] + pmet_HMR_1203_REV [peroxisome] → 5-oxo-12(S)-hydroxy-eicosa-(8E,10E,14Z)-trienoyl-CoA [peroxisome] + AMP [peroxisome] + PPi [peroxisome]
   Genes: ACSL1

962. (No2)
   2.1786e-05 prot_P04798 [extracellular] + pmet_HMR_1196 [peroxisome] → 6,7-dihydro-5-oxo-12-epi-LTB4 [peroxisome] + NADP+ [peroxisome]
   Genes: CYP1A1

963. (No3)
   2.1786e-05 prot_Q7Z449 [extracellular] + pmet_HMR_1196 [peroxisome] → 6,7-dihydro-5-oxo-12-epi-LTB4 [peroxisome] + NADP+ [peroxisome]
   Genes: CYP2U1

964. (reversible) (No2)
   1.1431e-06 prot_P16152 [extracellular] + pmet_HMR_1192_REV [peroxisome] → 5-oxo-(6E)-12-epi-LTB4 [peroxisome] + H+ [peroxisome] + NADPH [peroxisome]
   Genes: CBR1

965. (reversible) (No3)
   1.1431e-06 prot_O75828 [extracellular] + pmet_HMR_1192_REV [peroxisome] → 5-oxo-(6E)-12-epi-LTB4 [peroxisome] + H+ [peroxisome] + NADPH [peroxisome]
   Genes: CBR3

966. (No2)
   1.5518e-06 prot_P16152 [extracellular] + pmet_HMR_1192 [peroxisome] → 6-trans-12-epi-LTB4 [peroxisome] + NADP+ [peroxisome]
   Genes: CBR1

967. (No3)
   1.5518e-06 prot_O75828 [extracellular] + pmet_HMR_1192 [peroxisome] → 6-trans-12-epi-LTB4 [peroxisome] + NADP+ [peroxisome]
   Genes: CBR3

968. (arm)
   5-oxo-(6E)-12-epi-LTB4 + H+ + NADPH → pmet_HMR_1195  (endoplasmic reticulum)
   Genes: CYP1B1 or CYP1A1 or CYP2U1 or CYP3A7-CYP3A51P

969. (No1)
   2.1786e-05 prot_Q16678 [extracellular] + pmet_HMR_1195 [endoplasmic reticulum] → 6,7-dihydro-5-oxo-12-epi-LTB4 [endoplasmic reticulum] + NADP+ [endoplasmic reticulum]
   Genes: CYP1B1

970. (reversible) (arm)
   6,7-dihydro-5-oxo-12-epi-LTB4 + NADP+ → pmet_HMR_1195_REV  (endoplasmic reticulum)
   Genes: CYP1B1 or CYP1A1 or CYP2U1 or CYP3A7-CYP3A51P

971. (reversible) (No1)
   2.2694e-06 prot_Q16678 [extracellular] + pmet_HMR_1195_REV [endoplasmic reticulum] → 5-oxo-(6E)-12-epi-LTB4 [endoplasmic reticulum] + H+ [endoplasmic reticulum] + NADPH [endoplasmic reticulum]
   Genes: CYP1B1

972. (reversible) (No2)
   2.2694e-06 prot_P04798 [extracellular] + pmet_HMR_1195_REV [endoplasmic reticulum] → 5-oxo-(6E)-12-epi-LTB4 [endoplasmic reticulum] + H+ [endoplasmic reticulum] + NADPH [endoplasmic reticulum]
   Genes: CYP1A1

973. (reversible) (No3)
   2.2694e-06 prot_Q7Z449 [extracellular] + pmet_HMR_1195_REV [endoplasmic reticulum] → 5-oxo-(6E)-12-epi-LTB4 [endoplasmic reticulum] + H+ [endoplasmic reticulum] + NADPH [endoplasmic reticulum]
   Genes: CYP2U1

974. (reversible) (arm)
   6,7-dihydro-5-oxo-12-epi-LTB4 + ATP + CoA → pmet_HMR_1202_REV  (endoplasmic reticulum)
   Genes: ACSL4 or ACSBG1 or ACSL3 or ACSL1

975. (reversible) (No1)
   0.0095785 prot_O60488 [extracellular] + pmet_HMR_1202_REV [endoplasmic reticulum] → 5-oxo-12(S)-hydroxy-eicosa-(8E,10E,14Z)-trienoyl-CoA [endoplasmic reticulum] + AMP [endoplasmic reticulum] + PPi [endoplasmic reticulum]
   Genes: ACSL4

976. (arm)
   5-oxo-12(S)-hydroxy-eicosa-(8E,10E,14Z)-trienoyl-CoA + AMP + PPi → pmet_HMR_1202  (endoplasmic reticulum)
   Genes: ACSL4 or ACSBG1 or ACSL3 or ACSL1

977. (No1)
   0.00023148 prot_O60488 [extracellular] + pmet_HMR_1202 [endoplasmic reticulum] → 6,7-dihydro-5-oxo-12-epi-LTB4 [endoplasmic reticulum] + ATP [endoplasmic reticulum] + CoA [endoplasmic reticulum]
   Genes: ACSL4

978. (No2)
   0.00023148 prot_Q96GR2 [extracellular] + pmet_HMR_1202 [endoplasmic reticulum] → 6,7-dihydro-5-oxo-12-epi-LTB4 [endoplasmic reticulum] + ATP [endoplasmic reticulum] + CoA [endoplasmic reticulum]
   Genes: ACSBG1

979. (No3)
   0.00023148 prot_O95573 [extracellular] + pmet_HMR_1202 [endoplasmic reticulum] → 6,7-dihydro-5-oxo-12-epi-LTB4 [endoplasmic reticulum] + ATP [endoplasmic reticulum] + CoA [endoplasmic reticulum]
   Genes: ACSL3

980. (No4)
   0.00023148 prot_P33121 [extracellular] + pmet_HMR_1202 [endoplasmic reticulum] → 6,7-dihydro-5-oxo-12-epi-LTB4 [endoplasmic reticulum] + ATP [endoplasmic reticulum] + CoA [endoplasmic reticulum]
   Genes: ACSL1

981. (reversible) (No2)
   0.0095785 prot_Q96GR2 [extracellular] + pmet_HMR_1202_REV [endoplasmic reticulum] → 5-oxo-12(S)-hydroxy-eicosa-(8E,10E,14Z)-trienoyl-CoA [endoplasmic reticulum] + AMP [endoplasmic reticulum] + PPi [endoplasmic reticulum]
   Genes: ACSBG1

982. (reversible) (No3)
   0.0095785 prot_O95573 [extracellular] + pmet_HMR_1202_REV [endoplasmic reticulum] → 5-oxo-12(S)-hydroxy-eicosa-(8E,10E,14Z)-trienoyl-CoA [endoplasmic reticulum] + AMP [endoplasmic reticulum] + PPi [endoplasmic reticulum]
   Genes: ACSL3

983. (reversible) (No4)
   0.0095785 prot_P33121 [extracellular] + pmet_HMR_1202_REV [endoplasmic reticulum] → 5-oxo-12(S)-hydroxy-eicosa-(8E,10E,14Z)-trienoyl-CoA [endoplasmic reticulum] + AMP [endoplasmic reticulum] + PPi [endoplasmic reticulum]
   Genes: ACSL1

984. (No2)
   2.1786e-05 prot_P04798 [extracellular] + pmet_HMR_1195 [endoplasmic reticulum] → 6,7-dihydro-5-oxo-12-epi-LTB4 [endoplasmic reticulum] + NADP+ [endoplasmic reticulum]
   Genes: CYP1A1

985. (No3)
   2.1786e-05 prot_Q7Z449 [extracellular] + pmet_HMR_1195 [endoplasmic reticulum] → 6,7-dihydro-5-oxo-12-epi-LTB4 [endoplasmic reticulum] + NADP+ [endoplasmic reticulum]
   Genes: CYP2U1

986. (arm)
   10,11-dihydro-LTB4-CoA + AMP + PPi → pmet_HMR_1265  (endoplasmic reticulum)
   Genes: ACSL4 or ACSBG1 or ACSL3 or ACSL1

987. (No1)
   0.00023148 prot_O60488 [extracellular] + pmet_HMR_1265 [endoplasmic reticulum] → 10,11-dihydro-LTB4 [endoplasmic reticulum] + ATP [endoplasmic reticulum] + CoA [endoplasmic reticulum]
   Genes: ACSL4

988. (reversible) (arm)
   10,11-dihydro-LTB4 + ATP + CoA → pmet_HMR_1265_REV  (endoplasmic reticulum)
   Genes: ACSL4 or ACSBG1 or ACSL3 or ACSL1

989. (reversible) (No1)
   0.0095785 prot_O60488 [extracellular] + pmet_HMR_1265_REV [endoplasmic reticulum] → 10,11-dihydro-LTB4-CoA [endoplasmic reticulum] + AMP [endoplasmic reticulum] + PPi [endoplasmic reticulum]
   Genes: ACSL4

990. (reversible) (No2)
   0.0095785 prot_Q96GR2 [extracellular] + pmet_HMR_1265_REV [endoplasmic reticulum] → 10,11-dihydro-LTB4-CoA [endoplasmic reticulum] + AMP [endoplasmic reticulum] + PPi [endoplasmic reticulum]
   Genes: ACSBG1

991. (reversible) (No3)
   0.0095785 prot_O95573 [extracellular] + pmet_HMR_1265_REV [endoplasmic reticulum] → 10,11-dihydro-LTB4-CoA [endoplasmic reticulum] + AMP [endoplasmic reticulum] + PPi [endoplasmic reticulum]
   Genes: ACSL3

992. (reversible) (No4)
   0.0095785 prot_P33121 [extracellular] + pmet_HMR_1265_REV [endoplasmic reticulum] → 10,11-dihydro-LTB4-CoA [endoplasmic reticulum] + AMP [endoplasmic reticulum] + PPi [endoplasmic reticulum]
   Genes: ACSL1

993. (No2)
   0.00023148 prot_Q96GR2 [extracellular] + pmet_HMR_1265 [endoplasmic reticulum] → 10,11-dihydro-LTB4 [endoplasmic reticulum] + ATP [endoplasmic reticulum] + CoA [endoplasmic reticulum]
   Genes: ACSBG1

994. (No3)
   0.00023148 prot_O95573 [extracellular] + pmet_HMR_1265 [endoplasmic reticulum] → 10,11-dihydro-LTB4 [endoplasmic reticulum] + ATP [endoplasmic reticulum] + CoA [endoplasmic reticulum]
   Genes: ACSL3

995. (No4)
   0.00023148 prot_P33121 [extracellular] + pmet_HMR_1265 [endoplasmic reticulum] → 10,11-dihydro-LTB4 [endoplasmic reticulum] + ATP [endoplasmic reticulum] + CoA [endoplasmic reticulum]
   Genes: ACSL1